S19_minglc_871_04-11-2021 (andreas-wagner-uzh/community-assembly-2022): Lysine degradation
Organism: an organism or community that the file does not name
4 reactions.
The model file names no subsystems; reactions are grouped by the subsystem or pathway that their identifiers have in BiGG, VMH, KEGG or MetaCyc, so a group may be only a fragment of its pathway.

- H2O + NAD + 2,5-Diaminohexanoate ⇌ NADH + NH3 + H+ + 2-Amino-5-oxohexanoate in the cytosol. 2,5-Diaminohexanoate:NAD+ oxidoreductase (deaminating), no gene assigned.
- FAD + L-Pipecolate → delta1-Piperideine-6-L-carboxylate + fadh2 in the cytosol. L-Pipecolate:(acceptor) 1,6-oxidoreductase, no gene assigned.
- H2O + NADP + Allysine → NADPH + H+ + L-2-Aminoadipate in the cytosol. L-2-Aminoadipate-6-semialdehyde:NADP+ 6-oxidoreductase, no gene assigned.
- H2O + O2 + L-Lysine → NH3 + H2O2 + 2-Oxo-6-aminocaproate in the cytosol. L-Lysine:oxygen oxidoreductase(deaminating), no gene assigned.